Pathway: Nucleotide metabolism - Streptomyces yangpuensis
KEGG pathway syan01232
Organism: Streptomyces yangpuensis (Prokaryotes > Bacteria > Actinomycetota > Streptomyces)
Derived from the reference map by orthology, which does not show that the pathway is active here.
Class: Pathway map

Deoxyribonucleotide biosynthesis, ADP/GDP/CDP/UDP => dATP/dGTP/dCTP/dUTP (module M00053, complete in this genome):
1) ADP => dADP. dADP + Thioredoxin disulfide + H2O <=> Thioredoxin + ADP (R02017, EC 1.17.4.1). Catalysed by ribonucleoside-diphosphate reductase alpha chain: NRK68_22760, NRK68_25570; ribonucleoside-diphosphate reductase beta chain: NRK68_22755.
2) dADP <=> dATP. ATP + dADP <=> ADP + dATP (R01137, EC 2.7.4.6). Catalysed by nucleoside-diphosphate kinase: ndk (NRK68_11760).
3) New starting compound: GDP => dGDP. dGDP + Thioredoxin disulfide + H2O <=> GDP + Thioredoxin (R02019, EC 1.17.4.1). Catalysed by ribonucleoside-diphosphate reductase alpha chain: NRK68_22760, NRK68_25570; ribonucleoside-diphosphate reductase beta chain: NRK68_22755.
4) dGDP <=> dGTP. ATP + dGDP <=> ADP + dGTP (R01857, EC 2.7.4.6). Catalysed by nucleoside-diphosphate kinase: ndk.
5) New starting compound: CDP => dCDP. dCDP + Thioredoxin disulfide + H2O <=> Thioredoxin + CDP (R02024, EC 1.17.4.1). Catalysed by ribonucleoside-diphosphate reductase alpha chain: NRK68_22760, NRK68_25570; ribonucleoside-diphosphate reductase beta chain: NRK68_22755.
6) dCDP <=> dCTP. ATP + dCDP <=> ADP + dCTP (R02326, EC 2.7.4.6). Catalysed by nucleoside-diphosphate kinase: ndk.
7) New starting compound: UDP <=> dUDP. dUDP + Thioredoxin disulfide + H2O <=> Thioredoxin + UDP (R02018, EC 1.17.4.1). Catalysed by ribonucleoside-diphosphate reductase alpha chain: NRK68_22760, NRK68_25570; ribonucleoside-diphosphate reductase beta chain: NRK68_22755.
8) dUDP <=> dUTP. ATP + dUDP <=> ADP + dUTP (R02331, EC 2.7.4.6). Catalysed by nucleoside-diphosphate kinase: ndk.

Pyrimidine deoxyribonucleotide biosynthesis, UDP => dTTP (module M00938, complete in this genome):
1) UDP <=> dUDP. Reaction R02018 (NRK68_22760, NRK68_25570, NRK68_22755), as in step 7 of module M00053.
2) dUDP <=> dUTP. Reaction R02331 (ndk), as in step 8 of module M00053.
3) dUTP => dUMP. dUTP + H2O <=> dUMP + Diphosphate (R02100, EC 3.6.1.23). Catalysed by dUTP diphosphatase: dut (NRK68_25945).
4) dUMP => dTMP. 5,10-Methylenetetrahydrofolate + dUMP + NADPH + H+ <=> Tetrahydrofolate + dTMP + NADP+ (R06613, EC 2.1.1.148). Catalysed by thymidylate synthase (FAD): thyX (NRK68_25235).
5) dTMP => dTDP. ATP + dTMP <=> ADP + dTDP (R02094, EC 2.7.4.9). Catalysed by dTMP kinase: tmk (NRK68_18440).
6) dTDP <=> dTTP. ATP + dTDP <=> ADP + dTTP (R02093, EC 2.7.4.6). Catalysed by nucleoside-diphosphate kinase: ndk.

Guanine ribonucleotide biosynthesis, IMP => GDP,GTP (module M00050, complete in this genome):
1) IMP => Xanthosine 5'-phosphate. IMP + NAD+ + H2O <=> Xanthosine 5'-phosphate + NADH + H+ (R01130, EC 1.1.1.205). Catalysed by IMP dehydrogenase: guaB (NRK68_20525), NRK68_20530.
2) Xanthosine 5'-phosphate => GMP. ATP + Xanthosine 5'-phosphate + Ammonia <=> AMP + Diphosphate + GMP (R01230, EC 6.3.5.2). Catalysed by GMP synthase (glutamine-hydrolysing): guaA (NRK68_20590). Alternatively: ATP + Xanthosine 5'-phosphate + L-Glutamine + H2O <=> AMP + Diphosphate + GMP + L-Glutamate (R01231, EC 6.3.5.2). Catalysed by GMP synthase (glutamine-hydrolysing): guaA.
3) GMP <=> GDP. ATP + GMP <=> ADP + GDP (R00332, EC 2.7.4.8). Catalysed by guanylate kinase: gmk (NRK68_06500).
4) GDP <=> GTP. ATP + GDP <=> ADP + GTP (R00330, EC 2.7.4.6). Catalysed by nucleoside-diphosphate kinase: ndk.

Pyrimidine ribonucleotide biosynthesis, UMP => UDP/UTP,CDP/CTP (module M00052, complete in this genome):
1) UMP <=> UDP. ATP + UMP <=> ADP + UDP (R00158, EC 2.7.4.22). Catalysed by uridylate kinase: pyrH (NRK68_24850).
2) UDP <=> UTP. ATP + UDP <=> ADP + UTP (R00156, EC 2.7.4.6). Catalysed by nucleoside-diphosphate kinase: ndk.
3) UTP => CTP. ATP + UTP + Ammonia <=> ADP + Orthophosphate + CTP (R00571, EC 6.3.4.2). Catalysed by CTP synthase: NRK68_07935. Alternatively: ATP + UTP + L-Glutamine + H2O <=> ADP + Orthophosphate + CTP + L-Glutamate (R00573, EC 6.3.4.2). Catalysed by CTP synthase: NRK68_07935.
4) CTP <=> CDP. ATP + CDP <=> ADP + CTP (R00570, EC 2.7.4.6). Catalysed by nucleoside-diphosphate kinase: ndk.

Adenine ribonucleotide degradation, AMP => Urate (module M00958, complete in this genome):
1) AMP => IMP. Reaction R00181. No gene is listed for this step.
2) IMP => Inosine. IMP + H2O <=> Inosine + Orthophosphate (R01126, EC 3.1.3.5). Catalysed by 5'-nucleotidase: NRK68_15765, NRK68_30705; 5'-nucleotidase: NRK68_12655.
3) From the substrate of step 1: AMP => Adenosine. AMP + H2O <=> Adenosine + Orthophosphate (R00183, EC 3.1.3.5). Catalysed by 5'-nucleotidase: NRK68_15765, NRK68_30705; 5'-nucleotidase: NRK68_12655.
4) Adenosine => Inosine. Adenosine + H2O <=> Inosine + Ammonia (R01560, EC 3.5.4.4). Catalysed by adenosine deaminase: NRK68_20030, NRK68_21040; purine-nucleoside/S-methyl-5'-thioadenosine phosphorylase / adenosine deaminase: pgeF (NRK68_09435).
5) Inosine <=> Hypoxanthine. Inosine + Orthophosphate <=> Hypoxanthine + alpha-D-Ribose 1-phosphate (R01863, EC 2.4.2.1). Catalysed by purine-nucleoside phosphorylase: NRK68_21125; purine-nucleoside/S-methyl-5'-thioadenosine phosphorylase / adenosine deaminase: pgeF.
6) Hypoxanthine => Xanthine. Hypoxanthine + NAD+ + H2O <=> Xanthine + NADH + H+ (R01768, EC 1.17.1.4). Catalysed by xanthine dehydrogenase YagR molybdenum-binding subunit: NRK68_32530; xanthine dehydrogenase YagS FAD-binding subunit: NRK68_32525, NRK68_33530; xanthine dehydrogenase small subunit: NRK68_30900; xanthine dehydrogenase large subunit: xdhB (NRK68_30895); xanthine dehydrogenase YagT iron-sulfur-binding subunit: NRK68_32520.
7) Xanthine => Urate. Xanthine + NAD+ + H2O <=> Urate + NADH + H+ (R02103, EC 1.17.1.4). Catalysed by xanthine dehydrogenase YagR molybdenum-binding subunit: NRK68_32530; xanthine dehydrogenase YagS FAD-binding subunit: NRK68_32525, NRK68_33530; xanthine dehydrogenase small subunit: NRK68_30900; xanthine dehydrogenase large subunit: xdhB; xanthine dehydrogenase YagT iron-sulfur-binding subunit: NRK68_32520.

Adenine ribonucleotide biosynthesis, IMP => ADP,ATP (module M00049, complete in this genome):
1) IMP => N6-(1,2-Dicarboxyethyl)-AMP. GTP + IMP + L-Aspartate <=> GDP + Orthophosphate + N6-(1,2-Dicarboxyethyl)-AMP (R01135, EC 6.3.4.4). Catalysed by adenylosuccinate synthase: NRK68_18070.
2) N6-(1,2-Dicarboxyethyl)-AMP => AMP. N6-(1,2-Dicarboxyethyl)-AMP <=> Fumarate + AMP (R01083, EC 4.3.2.2). Catalysed by adenylosuccinate lyase: purB (NRK68_05440).
3) AMP <=> ADP. ATP + AMP <=> 2 ADP (R00127, EC 2.7.4.3). Catalysed by adenylate kinase: NRK68_20285.
4) ADP <=> ATP. ATP + NDP <=> ADP + Nucleoside triphosphate (R00331, EC 2.7.4.6). Catalysed by nucleoside-diphosphate kinase: ndk.

Guanine ribonucleotide degradation, GMP => Urate (module M00959, partly present):
1) GMP => Guanosine. GMP + H2O <=> Guanosine + Orthophosphate (R01227, EC 3.1.3.5). Catalysed by 5'-nucleotidase: NRK68_15765, NRK68_30705; 5'-nucleotidase: NRK68_12655.
2) Guanosine <=> Guanine. Guanosine + Orthophosphate <=> Guanine + alpha-D-Ribose 1-phosphate (R02147, EC 2.4.2.1). Catalysed by purine-nucleoside phosphorylase: NRK68_21125; purine-nucleoside/S-methyl-5'-thioadenosine phosphorylase / adenosine deaminase: pgeF.
3) Guanine => Xanthine. Reaction R01676. No gene is listed for this step.
4) Xanthine => Urate. Reaction R02103 (NRK68_32530, NRK68_32525, NRK68_33530, NRK68_30900, xdhB, NRK68_32520), as in step 7 of module M00958.

Further reactions:
- Adenine <=> AMP. AMP + Diphosphate <=> Adenine + 5-Phospho-alpha-D-ribose 1-diphosphate (R00190, EC 2.4.2.7). Catalysed by adenine phosphoribosyltransferase: NRK68_06685.
- Hypoxanthine => IMP. IMP + Diphosphate <=> Hypoxanthine + 5-Phospho-alpha-D-ribose 1-diphosphate (R01132, EC 2.4.2.8). Catalysed by hypoxanthine phosphoribosyltransferase: hpt (NRK68_18700).
- GMP => IMP. IMP + Ammonia + NADP+ <=> GMP + NADPH + H+ (R01134, EC 1.7.1.7). Catalysed by GMP reductase: NRK68_06255.
- dGTP => Deoxyguanosine. dGTP + H2O <=> Deoxyguanosine + Triphosphate (R01856, EC 3.1.5.1). Catalysed by dGTPase: NRK68_11220.
- dGMP => Deoxyguanosine. dGMP + H2O <=> Deoxyguanosine + Orthophosphate (R01968, EC 3.1.3.5). Catalysed by 5'-nucleotidase: NRK68_15765, NRK68_30705; 5'-nucleotidase: NRK68_12655.
- Deoxyguanosine <=> Guanine. Deoxyguanosine + Orthophosphate <=> Guanine + 2-Deoxy-D-ribose 1-phosphate (R01969, EC 2.4.2.1). Catalysed by purine-nucleoside phosphorylase: NRK68_21125.
- Guanine => GMP. GMP + Diphosphate <=> Guanine + 5-Phospho-alpha-D-ribose 1-diphosphate (R01229, EC 2.4.2.8). Catalysed by hypoxanthine phosphoribosyltransferase: hpt.
- dGMP <=> dGDP. ATP + dGMP <=> ADP + dGDP (R02090, EC 2.7.4.8). Catalysed by guanylate kinase: gmk.
- Cytosine => Uracil. Cytosine + H2O <=> Uracil + Ammonia (R00974, EC 3.5.4.1). Catalysed by cytosine/creatinine deaminase: codA (NRK68_18210), NRK68_19975.
- Uracil => UMP. UMP + Diphosphate <=> Uracil + 5-Phospho-alpha-D-ribose 1-diphosphate (R00966, EC 2.4.2.9). Catalysed by uracil phosphoribosyltransferase: upp (NRK68_16370); pyrimidine operon attenuation protein / uracil phosphoribosyltransferase: pyrR (NRK68_06545).
- UMP => Uridine. UMP + H2O <=> Uridine + Orthophosphate (R00963, EC 3.1.3.5). Catalysed by 5'-nucleotidase: NRK68_15765, NRK68_30705; 5'-nucleotidase: NRK68_12655.
- Uridine => Uracil. Uridine + H2O <=> Uracil + D-Ribose (R01080, EC 3.2.2.3). Catalysed by inosine/uridine nucleosidase: NRK68_29610.
- CMP => Cytidine. CMP + H2O <=> Cytidine + Orthophosphate (R00511, EC 3.1.3.5). Catalysed by 5'-nucleotidase: NRK68_15765, NRK68_30705; 5'-nucleotidase: NRK68_12655.
- CMP <=> CDP. ATP + CMP <=> ADP + CDP (R00512, EC 2.7.4.25). Catalysed by CMP/dCMP kinase: cmk (NRK68_07840).
- Cytidine => Uridine. Cytidine + H2O <=> Uridine + Ammonia (R01878, EC 3.5.4.5). Catalysed by cytidine deaminase: NRK68_20980.
- dUMP => dUDP. ATP + dUMP <=> ADP + dUDP (R02098, EC 2.7.4.9). Catalysed by dTMP kinase: tmk.
- dUMP => Deoxyuridine. dUMP + H2O <=> Deoxyuridine + Orthophosphate (R02102, EC 3.1.3.5). Catalysed by 5'-nucleotidase: NRK68_15765, NRK68_30705; 5'-nucleotidase: NRK68_12655.
- Deoxyuridine => dUMP. ATP + Deoxyuridine <=> ADP + dUMP (R02099, EC 2.7.1.21). Catalysed by thymidine kinase: NRK68_25765.
- dCMP => Deoxycytidine. dCMP + H2O <=> Deoxycytidine + Orthophosphate (R01664, EC 3.1.3.5). Catalysed by 5'-nucleotidase: NRK68_15765, NRK68_30705; 5'-nucleotidase: NRK68_12655.
- dCMP <=> dCDP. ATP + dCMP <=> ADP + dCDP (R01665, EC 2.7.4.25). Catalysed by CMP/dCMP kinase: cmk.
- Deoxycytidine => Deoxyuridine. Deoxycytidine + H2O <=> Deoxyuridine + Ammonia (R02485, EC 3.5.4.5). Catalysed by cytidine deaminase: NRK68_20980.
- dCTP => dUTP. dCTP + H2O <=> dUTP + Ammonia (R02325, EC 3.5.4.13). Catalysed by dCTP deaminase: dcd (NRK68_17910).
- dTMP => Thymidine. dTMP + H2O <=> Thymidine + Orthophosphate (R01569, EC 3.1.3.5). Catalysed by 5'-nucleotidase: NRK68_15765, NRK68_30705; 5'-nucleotidase: NRK68_12655.
- Thymidine => dTMP. ATP + Thymidine <=> ADP + dTMP (R01567, EC 2.7.1.21). Catalysed by thymidine kinase: NRK68_25765.
- Thymidine <=> Thymine. Thymidine + Orthophosphate <=> Thymine + 2-Deoxy-D-ribose 1-phosphate (R01570, EC 2.4.2.4). Catalysed by thymidine phosphorylase: NRK68_20985.
- dTTP => dTMP. dTTP + H2O <=> dTMP + Diphosphate (R11323, EC 3.6.1.-). Catalysed by nucleoside triphosphate pyrophosphatase: NRK68_21155.
- Inosine => Hypoxanthine. Inosine + H2O <=> Hypoxanthine + D-Ribose (R01770, EC 3.2.2.2). Catalysed by inosine/uridine nucleosidase: NRK68_29610.
- Adenosine <=> AMP. ATP + Adenosine <=> ADP + AMP (R00185, EC 2.7.1.20). Catalysed by adenosine kinase: NRK68_09805.
- Adenosine <=> Adenine. Adenosine + Orthophosphate <=> Adenine + alpha-D-Ribose 1-phosphate (R01561, EC 2.4.2.1). Catalysed by purine-nucleoside phosphorylase: NRK68_21125; purine-nucleoside/S-methyl-5'-thioadenosine phosphorylase / adenosine deaminase: pgeF.
- Xanthine => Xanthosine 5'-phosphate. Xanthosine 5'-phosphate + Diphosphate <=> Xanthine + 5-Phospho-alpha-D-ribose 1-diphosphate (R02142, EC 2.4.2.8). Catalysed by hypoxanthine phosphoribosyltransferase: hpt.
- Xanthosine 5'-phosphate => Xanthosine. Xanthosine 5'-phosphate + H2O <=> Xanthosine + Orthophosphate (R02719, EC 3.1.3.5). Catalysed by 5'-nucleotidase: NRK68_15765, NRK68_30705; 5'-nucleotidase: NRK68_12655.
- Xanthosine <=> Xanthine. Xanthosine + Orthophosphate <=> Xanthine + alpha-D-Ribose 1-phosphate (R02297, EC 2.4.2.1). Catalysed by purine-nucleoside phosphorylase: NRK68_21125.
- UTP => UMP. UTP + H2O <=> UMP + Diphosphate (R00662, EC 3.6.1.-). Catalysed by nucleoside triphosphate pyrophosphatase: NRK68_21155.
- CTP => CMP. CTP + H2O <=> CMP + Diphosphate (R00515, EC 3.6.1.-). Catalysed by nucleoside triphosphate pyrophosphatase: NRK68_21155.
- XTP => Xanthosine 5'-phosphate. XTP + H2O <=> Xanthosine 5'-phosphate + Diphosphate (R02720, EC 3.6.1.66). Catalysed by XTP/dITP diphosphohydrolase: rdgB (NRK68_12835).
- dIDP <=> dITP. ATP + dIDP <=> ADP + dITP (R03530, EC 2.7.4.6). Catalysed by nucleoside-diphosphate kinase: ndk.
- dITP => 2'-Deoxyinosine 5'-phosphate. dITP + H2O <=> 2'-Deoxyinosine 5'-phosphate + Diphosphate (R03531, EC 3.6.1.66). Catalysed by XTP/dITP diphosphohydrolase: rdgB.
- 2'-Deoxyinosine 5'-phosphate => Deoxyinosine. 2'-Deoxyinosine 5'-phosphate + H2O <=> Deoxyinosine + Orthophosphate (R12958, EC 3.1.3.5). Catalysed by 5'-nucleotidase: NRK68_15765, NRK68_30705; 5'-nucleotidase: NRK68_12655.
- Deoxyinosine <=> Hypoxanthine. Deoxyinosine + Orthophosphate <=> Hypoxanthine + 2-Deoxy-D-ribose 1-phosphate (R02748, EC 2.4.2.1). Catalysed by purine-nucleoside phosphorylase: NRK68_21125.
- IDP <=> ITP. ATP + IDP <=> ADP + ITP (R00722, EC 2.7.4.6). Catalysed by nucleoside-diphosphate kinase: ndk.
- dAMP <=> dADP. ATP + dAMP <=> ADP + dADP (R01547, EC 2.7.4.3). Catalysed by adenylate kinase: NRK68_20285.
- dAMP => Deoxyadenosine. dAMP + H2O <=> Deoxyadenosine + Orthophosphate (R02088, EC 3.1.3.5). Catalysed by 5'-nucleotidase: NRK68_15765, NRK68_30705; 5'-nucleotidase: NRK68_12655.
- Deoxyadenosine => Deoxyinosine. Deoxyadenosine + H2O <=> Deoxyinosine + Ammonia (R02556, EC 3.5.4.4). Catalysed by adenosine deaminase: NRK68_20030, NRK68_21040.
- Deoxyadenosine <=> Adenine. Deoxyadenosine + Orthophosphate <=> Adenine + 2-Deoxy-D-ribose 1-phosphate (R02557, EC 2.4.2.1). Catalysed by purine-nucleoside phosphorylase: NRK68_21125.

Modules complete in this genome:
- Adenine ribonucleotide biosynthesis, IMP => ADP,ATP (M00049)
- Guanine ribonucleotide biosynthesis, IMP => GDP,GTP (M00050)
- Pyrimidine ribonucleotide biosynthesis, UMP => UDP/UTP,CDP/CTP (M00052)
- Deoxyribonucleotide biosynthesis, ADP/GDP/CDP/UDP => dATP/dGTP/dCTP/dUTP (M00053)
- Pyrimidine deoxyribonucleotide biosynthesis, UDP => dTTP (M00938)
- Adenine ribonucleotide degradation, AMP => Urate (M00958)
